Starch and sucrose metabolism in Streptococcus pneumoniae SP14 BS292
Subsystem of AGORA2 Streptococcus pneumoniae SP14 BS292, a genome-scale metabolic model of Streptococcus pneumoniae SP14 BS292, version 2.01. It holds 19 reactions and 7 genes.

- Maltose + maltotriose -> D-glucose + Maltotetraose in the cytosol. Amylomaltase (maltotriose) (EC 2.4.1.25), encoded by CGSSP14BS292_RS18530.
- Water + alpha-Methyl-D-glucoside <-> D-glucose + methanol in the cytosol. beta-glucosidase (methyl-alpha-D-glucoside) (EC 3.2.1.21), encoded by CGSSP14BS292_RS14250 or CGSSP14BS292_RS22310.
- Water + beta-Methylglucoside <-> D-glucose + methanol in the cytosol. beta-glucosidase (EC 3.2.1.21), encoded by CGSSP14BS292_RS14250 or CGSSP14BS292_RS22310.
- Maltose + Maltotetraose -> D-glucose + maltopentaose in the cytosol. Amylomaltase (maltotetraose) (EC 2.4.1.25), encoded by CGSSP14BS292_RS18530.
- Maltose + maltopentaose -> D-glucose + Maltohexaose in the cytosol. Amylomaltase (maltopentaose) (EC 2.4.1.25), encoded by CGSSP14BS292_RS18530.
- Maltose + Maltohexaose -> D-glucose + maltoheptaose in the cytosol. Amylomaltase (maltohexaose) (EC 2.4.1.25), encoded by CGSSP14BS292_RS18530.
- maltoheptaose + hydrogenphosphate <-> D-Glucose 1-phosphate + Maltohexaose in the cytosol. Maltodextrin phosphorylase (maltoheptaose) (EC 2.4.1.1), encoded by CGSSP14BS292_RS18525.
- maltopentaose + hydrogenphosphate <-> D-Glucose 1-phosphate + Maltotetraose in the cytosol. Maltodextrin phosphorylase (maltopentaose) (EC 2.4.1.1), encoded by CGSSP14BS292_RS18525.
- Maltohexaose + hydrogenphosphate <-> D-Glucose 1-phosphate + maltopentaose in the cytosol. Maltodextrin phosphorylase (maltohexaose) (EC 2.4.1.1), encoded by CGSSP14BS292_RS18525.
- glycogen, structure 2 (glycogenin-1,6-{7[1,4-Glc], 4[1,4-Glc]}) + 8 Water -> 8 D-glucose + glycogen, structure 4 (glycogenin-1,6-{2[1,4-Glc], [1,4-Glc]}) in the extracellular space. Alpha-Amylase, Extracellular (Glygn2 -> Glygn4), no gene assigned.
- glycogen, structure 4 (glycogenin-1,6-{2[1,4-Glc], [1,4-Glc]}) + Water -> D-glucose + glycogen, structure 5 (glycogenin-2[1,4-Glc]) in the extracellular space. Oligo-1, 6-Glucosidase (Glygn4 -> Glygn5), Extracellular, no gene assigned.
- glycogen, structure 5 (glycogenin-2[1,4-Glc]) + Water -> Tyr-194 of apo-glycogenin protein (primer for glycogen synthesis) + Maltose in the extracellular space. Glucoamylase, Extracellular (Glygn5 -> Malt), no gene assigned.
- cellobiose + Water -> 2 D-glucose in the cytosol. 1,4-beta-D-Glucan glucohydrolase (EC 3.2.1.21), encoded by CGSSP14BS292_RS22310 or CGSSP14BS292_RS14250.
- Water + Sucrose 6-phosphate -> D-Fructose + D-Glucose 6-phosphate in the cytosol. beta-fructofuranosidase (EC 3.2.1.26), no gene assigned.
- ADP alpha-D-glucoside(2-) -> ADP + Glycogen + proton in the cytosol. glycogen synthase (ADPGlc) (EC 2.4.1.21), encoded by CGSSP14BS292_RS22790.
- Glycogen + hydrogenphosphate -> D-Glucose 1-phosphate in the cytosol. glycogen phosphorylase, encoded by CGSSP14BS292_RS18525.
- Water + Maltose -> 2 D-glucose in the cytosol. Alpha-Glucosidase (EC 3.2.1.20), encoded by CGSSP14BS292_RS14410.
- Water + Maltose 6-phosphate -> D-Glucose 6-phosphate + D-glucose in the cytosol. maltose-6-phosphate hydrolase (EC 3.2.1.122), no gene assigned.
- Water + alpha,alpha-Trehalose 6-phosphate -> D-Glucose 6-phosphate + D-glucose in the cytosol. trehalose-6-phosphate hydrolase (EC 3.2.1.93), encoded by CGSSP14BS292_RS18225.

Genes: CGSSP14BS292_RS18530, CGSSP14BS292_RS22310, CGSSP14BS292_RS14250, CGSSP14BS292_RS18525, CGSSP14BS292_RS22790, CGSSP14BS292_RS14410, CGSSP14BS292_RS18225